EMBL GEMs Pseudomonas alcaligenes NEB 585: Valine, leucine, and isoleucine metabolism
Organism: Pseudomonas alcaligenes NEB 585
20 reactions and 14 genes.
The model file names no subsystems; reactions are grouped by the subsystem or pathway that their identifiers have in BiGG, VMH, KEGG or MetaCyc, so a group may be only a fragment of its pathway.

1. 3-hydroxyisobutyryl-CoA hydrolase, EC 3.1.2.4
   H2O + (S)-3-Hydroxyisobutyryl-CoA → CoA + H+ + 3-Hydroxy-2-methylpropanoate  (cytosol)

2. 3-hydroxyisobutyrate dehydrogenase, EC 1.1.1.35
   NAD+ + 3-Hydroxy-2-methylpropanoate → H+ + NADH + (S)-Methylmalonate semialdehyde  (cytosol)
   Genes: WP_061903720.1 or WP_061904829.1

3. Acetolactate synthase, EC 2.2.1.6
   H+ + 2 Pyruvate → (S)-2-Acetolactate + CO2  (cytosol)
   Genes: WP_021701386.1 and WP_043216673.1

4. Ketol-acid reductoisomerase (2,3-dihydroxy-3-methylbutanoate), EC 1.1.1.86
   (R)-2,3-Dihydroxy-3-methylbutanoate + NADP+ ⇌ (S)-2-Acetolactate + H+ + NADPH  (cytosol)
   Genes: WP_061903446.1

5. Acyl CoA dehydrogenase  isobutyryl CoA, EC 1.3.99.2
   O2 + 2 Isobutyryl-CoA → 2 H2O + 2 2-Methylprop-2-enoyl-CoA  (cytosol)
   Genes: WP_061903722.1

6. Dihydroxy-acid dehydratase (2,3-dihydroxy-3-methylbutanoate), EC 4.2.1.9
   (R)-2,3-Dihydroxy-3-methylbutanoate → 3-Methyl-2-oxobutanoate + H2O  (cytosol)
   Genes: WP_061902613.1

7. 2-isopropylmalate synthase, EC 2.3.3.13
   3-Methyl-2-oxobutanoate + Acetyl-CoA + H2O → 3-Carboxy-3-hydroxy-4-methylpentanoate + CoA + H+  (cytosol)
   Genes: WP_061905223.1

8. 2-isopropylmalate hydratase, EC 4.2.1.33
   2-Isopropylmaleate + H2O ⇌ 3-Carboxy-3-hydroxy-4-methylpentanoate  (cytosol)
   Genes: WP_061903958.1 and WP_061903959.1

9. Valine dehydrogenase, EC 1.4.1.23, 1.4.1.9
   H2O + NAD+ + L-Valine ⇌ 3-Methyl-2-oxobutanoate + H+ + NADH + Ammonium  (cytosol)
   Genes: WP_061904777.1

10. Valine transaminase, EC 2.6.1.6
   2-Oxoglutarate + L-Valine ⇌ 3-Methyl-2-oxobutanoate + L-Glutamate  (cytosol)
   Genes: WP_061903261.1

11. Isoleucine transaminase, EC 2.6.1.42
   2-Oxoglutarate + L-Isoleucine ⇌ (S)-3-Methyl-2-oxopentanoate + L-Glutamate  (cytosol)
   Genes: WP_061903261.1

12. Leucine transaminase (irreversible), EC 2.6.1.67
   4-Methyl-2-oxopentanoate + L-Glutamate → 2-Oxoglutarate + L-Leucine  (cytosol)
   Genes: WP_061903261.1

13. L leucine dehydrogenase, EC 1.4.1.9
   H2O + L-Leucine + NAD+ ⇌ 4-Methyl-2-oxopentanoate + H+ + NADH + Ammonium  (cytosol)
   Genes: WP_061904777.1

14. 3-isopropylmalate dehydrogenase, EC 1.1.1.85
   3-Carboxy-2-hydroxy-4-methylpentanoate + NAD+ → 3-Carboxy-4-methyl-2-oxopentanoate + H+ + NADH  (cytosol)
   Genes: WP_061903960.1

15. 2-Oxo-4-methyl-3-carboxypentanoate decarboxylation, EC 1.1.1.85
   3-Carboxy-4-methyl-2-oxopentanoate + H+ → 4-Methyl-2-oxopentanoate + CO2  (cytosol)
   Genes: none (spontaneous)

16. 3-isopropylmalate dehydratase, EC 4.2.1.33
   3-Carboxy-2-hydroxy-4-methylpentanoate ⇌ 2-Isopropylmaleate + H2O  (cytosol)
   Genes: WP_061903958.1 and WP_061903959.1

17. L-threonine deaminase, EC 4.3.1.19
   L-Threonine → 2-Oxobutanoate + Ammonium  (cytosol)
   Genes: WP_082806510.1

18. 2-aceto-2-hydroxybutanoate synthase, EC 2.2.1.6
   2-Oxobutanoate + H+ + Pyruvate → (S)-2-Aceto-2-hydroxybutanoate + CO2  (cytosol)
   Genes: WP_021701386.1 and WP_043216673.1

19. Ketol-acid reductoisomerase (2-Acetolactate), EC 1.1.1.86
   (S)-2-Aceto-2-hydroxybutanoate + H+ + NADPH ⇌ (R)-2,3-Dihydroxy-3-methylpentanoate + NADP+  (cytosol)
   Genes: WP_061903446.1

20. Dihydroxy-acid dehydratase (2,3-dihydroxy-3-methylpentanoate), EC 4.2.1.9
   (R)-2,3-Dihydroxy-3-methylpentanoate → (S)-3-Methyl-2-oxopentanoate + H2O  (cytosol)
   Genes: WP_061902613.1